AGORA2 Bacteroides xylanisolvens CL03T12C04: Phenylalanine metabolism
Organism: Bacteroides xylanisolvens CL03T12C04
16 reactions and 25 genes.

reaction | equation | compartment | EC | gene rule | PMID
3-deoxy-D-arabino-heptulosonate 7-phosphate synthetase | D-Erythrose 4-phosphate + H2O + Phosphoenolpyruvate -> 2-Dehydro-3-deoxy-D-arabino-heptonate 7-phosphate + phosphate | cytosol | 4.1.2.15 | HMPREF1074_RS22445 and unknown genes | -
3-dehydroquinate synthase | 2-Dehydro-3-deoxy-D-arabino-heptonate 7-phosphate -> 3-Dehydroquinate + phosphate | cytosol | 4.2.3.4 | HMPREF1074_RS22150 or WP_008020580.1 | -
3-dehydroquinate dehydratase, irreversible | 3-Dehydroquinate -> 3-Dehydroshikimate + H2O | cytosol | 4.2.1.10 | HMPREF1074_RS11710 or aroQ | -
shikimate dehydrogenase | 3-Dehydroshikimate + H+ + NADPH <-> NADP+ + Shikimate | cytosol | 1.1.1.25 | HMPREF1074_RS21345 or WP_004315681.1 | -
shikimate kinase | ATP + Shikimate -> ADP + H+ + Shikimate 5-phosphate | cytosol | 2.7.1.71 | 997892.3.2975_1.peg | -
3-phosphoshikimate 1-carboxyvinyltransferase | Phosphoenolpyruvate + Shikimate 5-phosphate <-> 5-O-(1-Carboxyvinyl)-3-phosphoshikimate + phosphate | cytosol | 2.5.1.19 | 997892.3.3717.peg | -
chorismate synthase | 5-O-(1-Carboxyvinyl)-3-phosphoshikimate -> chorismate + phosphate | cytosol | 4.2.3.5 | 997892.3.3502_9.peg | -
chorismate mutase | chorismate -> Prephenate | cytosol | 5.4.99.5 | 997892.3.104_10.peg | -
L-arogenate:2-oxoglutarate aminotransferase | L-Arogenate + Oxaloacetate <-> L-aspartate + Prephenate | cytosol | 2.6.1.57 | 997892.3.105_16_21.peg or 997892.3.105_16_21.peg or 997892.3.1110_20.peg or 997892.3.1461_21.peg or 997892.3.2942_20.peg or 997892.3.3259_21.peg or 997892.3.3873_21.peg or 997892.3.3908_21.peg | -
prephenate dehydratase | H+ + Prephenate -> CO2 + H2O + keto-phenylpyruvate | cytosol | 4.2.1.51 | 997892.3.106_13.peg | -
Phenylalanine Transaminase | 2-Oxoglutarate + L-phenylalanine <-> L-glutamate + keto-phenylpyruvate | cytosol | 2.6.1.1, 2.6.1.42, 2.6.1.5, 2.6.1.57, 2.6.1.58, 2.6.1.9 | 997892.3.105_16_21.peg or 997892.3.105_16_21.peg or 997892.3.1110_20.peg or 997892.3.1461_21.peg or 997892.3.2942_20.peg or 997892.3.3259_21.peg or 997892.3.3873_21.peg or 997892.3.3908_21.peg | -
Phenylpyruvate decarboxylase | H+ + keto-phenylpyruvate -> CO2 + phenylacetaldehyde | cytosol | - | WP_008022579.1 | -
2-hydroxy-6-ketonona-2,4-dienedioic acid hydrolase | H2O + 2-Hydroxy-6-oxonona-2,4-diene-1,9-dioate -> H+ + 2-Oxopent-4-enoate + Succinate | cytosol | 3.7.1.- | HMPREF1074_RS06265 | -
2-hydroxy-6-ketononotrienedioate hydrolase | H2O + 2-hydroxy-6-ketononatrienedioate -> Fumarate + H+ + 2-Oxopent-4-enoate | cytosol | 3.7.1.14 | HMPREF1074_RS06265 | -
phenylacrylic acid decarboxylase | trans-4-coumarate + H+ <-> 4-Vinylphenol + CO2 | cytosol | - | WP_008022579.1 | -
L-Phenylalanine ammonia-lyase | L-phenylalanine <-> trans-Cinnamate + Ammonium | cytosol | - | WP_008023027.1 or HMPREF1074_RS12680 or HMPREF1074_RS22295 or WP_008020543.1 | -